A KEGG organism pathway
Organism: Clostridium botulinum F Langeland (Prokaryotes > Bacteria > Clostridia > Clostridium)
The steps and any description are KEGG's general ones. This genome's genes are matched to them by orthology.

## Reactions
* Glucosylceramide => N-Acylsphingosine. Glucosylceramide + H2O <=> D-Glucose + N-Acylsphingosine (R01498, EC 3.2.1.45). Catalysed by glucosylceramidase: CLI_1283.
* D-Glucosylsphingosine => Sphingosine. D-Glucosylsphingosine + H2O <=> D-Glucose + Sphingosine (R13178, EC 3.2.1.45). Catalysed by glucosylceramidase: CLI_1283.

This pathway is Sphingolipid metabolism - Clostridium botulinum F Langeland.
KEGG pathway cbf00600
Class: Metabolism > Lipid metabolism
